Alanine and Aspartate Metabolism in Limosilactobacillus reuteri
Subsystem of Lreu_LR18 (Lactobacillus_reuteri_MM41A_GEM), a genome-scale metabolic model of Limosilactobacillus reuteri. It holds 7 reactions and 11 genes.
The model file names no subsystems; reactions are grouped by the subsystem or pathway that their identifiers have in BiGG, VMH, KEGG or MetaCyc, so a group may be only a fragment of its pathway.

- L-Alanine ⇌ D-Alanine in the cytosol. Alanine racemase (EC 5.1.1.1), encoded by DKZ26_06595 or b4053_missing.
- 2-Oxoglutarate + L-Alanine ⇌ L-Glutamate + Pyruvate in the cytosol. L-alanine transaminase (EC 2.6.1.2), encoded by b2290_missing or DKZ26_03520.
- 2-Oxoglutarate + L-Aspartate ⇌ L-Glutamate + Oxaloacetate in the cytosol. aspartate transaminase (EC 2.6.1.1), encoded by DKZ26_03520.
- D-Aspartate ⇌ L-Aspartate in the cytosol. Aspartate racemase (EC 5.1.1.13), encoded by DKZ26_03225.
- L-Aspartate + ATP + L-Glutamine + H2O → AMP + L-Asparagine + L-Glutamate + H+ + Diphosphate in the cytosol. Asparagine synthase (glutamine-hydrolysing) (EC 6.3.5.4), encoded by (LLMG_RS01910_missing or DKZ26_07640) or (DKZ26_07640 or lp_3085_missing).
- L-Asparagine + H2O → L-Aspartate + Ammonium in the cytosol. L-asparaginase (EC 3.5.1.1, 3.5.1.38, 3.5.5.4), encoded by DKZ26_10395 or b0828_missing.
- L-Aspartate + ATP + Ammonium → AMP + L-Asparagine + H+ + Diphosphate in the cytosol. Asparagine synthetase (EC 6.3.1.1, 6.3.5.4), encoded by DKZ26_07790 or DKZ26_07640.